Path2Models BMID000000140666: Tetracycline biosynthesis
Organism: Kribbella flavida (strain DSM 17836 / JCM 10339 / NBRC 14399)
1 reaction and 1 gene.
The model assigns no subsystems; reactions are grouped by the KEGG pathway of their KEGG reaction, so a group may be only a fragment of its pathway. Arrows are two-way because the pipeline did not curate directions.

reaction | equation | compartment | EC | gene rule | PMID
Acetyl-CoA:carbon-dioxide ligase (ADP-forming) | H(+) + malonyl-CoA(5-) + ADP + phosphate ⇌ acetyl-CoA(4-) + ATP + bicarbonate | intracellular | 6.4.1.2 | Kfla_1405 | -